One subsystem of Gut microbiome atlas model msp_0007, a genome-scale metabolic model of Bacteroides ovatus (metagenomic species pangenome msp_0007): 4 reactions.
The model file names no subsystems; reactions are grouped by the subsystem or pathway that their identifiers have in BiGG, VMH, KEGG or MetaCyc, so a group may be only a fragment of its pathway.

1. octanoyl-[acp]:protein N6-octanoyltransferase, EC 2.3.1.181
   Octanoyl-ACP + Apoprotein => H+ + ACP + Protein N6-(octanoyl)lysine  (cytosol)

2. protein N6-(octanoyl)lysine:sulfur sulfurtransferase, EC 2.8.1.8
   2 S-Adenosyl-L-methionine + 2 S + Protein N6-(octanoyl)lysine => 2 L-Methionine + 2 5'-Deoxyadenosine + Protein N6-(lipoyl)lysine  (cytosol)

3. ATP:lipoate adenylyltransferase, EC 2.7.7.63
   ATP + H+ + Lipoate <=> PPi + Lipoyl-AMP  (cytosol)

4. rxn07585, EC 2.7.7.63
   Lipoyl-AMP + Apoprotein => AMP + H+ + Protein N6-(lipoyl)lysine  (cytosol)

Subsystem: Lipoic acid metabolism